Tryptophan metabolism in Acaryochloris marina MBIC11017
Subsystem of Acaryochloris marina MBIC11017 (bernardnguyen/RetSynth), a genome-scale metabolic model of Acaryochloris marina MBIC11017. It holds 8 reactions and 7 genes.
The model file names no subsystems; reactions are grouped by the subsystem or pathway that their identifiers have in BiGG, VMH, KEGG or MetaCyc, so a group may be only a fragment of its pathway.

reaction | equation | compartment | EC | gene rule | PMID
5-Hydroxykynurenamine decarboxy-lyase | CO2 + 5-Hydroxykynurenamine ⇌ H+ + 5-Hydroxykynurenine | cytosol | 4.1.1.28 | 329726_._14_._peg_._4218 | -
L-Kynurenine,NADPH:oxygen oxidoreductase (3-hydroxylating) | NADPH + O2 + H+ + L-Kynurenine → H2O + NADP + 3-Hydroxy-L-kynurenine | cytosol | 1.14.13.9 | 329726_._14_._peg_._3137 or 329726_._14_._peg_._864 | -
L-Tryptophan decarboxy-lyase | L-Tryptophan + H+ → CO2 + Tryptamine | cytosol | 4.1.1.105, 4.1.1.28 | 329726_._14_._peg_._4218 | -
rxn03366 | H2O + NADP + 5-(2'-Formylethyl)-4,6-dihydroxypicolinate ⇌ NADPH + 2 H+ + 5-(2'-Carboxyethyl)-4,6-dihydroxypicolinate | cytosol | 1.2.1.- | 329726_._14_._peg_._3193 | -
rxn03365 | H2O + NAD + 5-(2'-Formylethyl)-4,6-dihydroxypicolinate ⇌ NADH + 2 H+ + 5-(2'-Carboxyethyl)-4,6-dihydroxypicolinate | cytosol | 1.2.1.- | 329726_._14_._peg_._3193 | -
2-oxoadipate dehydrogenase complex | NAD + CoA + H+ + 2-Oxoadipate ⇌ NADH + CO2 + Glutaryl-CoA | cytosol | 1.2.4.2, 1.8.1.4, 2.3.1.61 | 329726_._14_._peg_._3066 | -
5-Hydroxy-L-tryptophan decarboxy-lyase | H+ + 5-Hydroxy-L-tryptophan ⇌ CO2 + Serotonin | cytosol | 4.1.1.28 | 329726_._14_._peg_._4218 | -
Indole-3-acetamide amidohydrolase | H2O + Indole-3-acetamide → NH3 + Indoleacetate | cytosol | 3.5.1.4 | 329726_._14_._peg_._5551 or 329726_._14_._peg_._6636 | -

Genes: 329726_._14_._peg_._4218, 329726_._14_._peg_._3137, 329726_._14_._peg_._864, 329726_._14_._peg_._3193, 329726_._14_._peg_._3066, 329726_._14_._peg_._5551, 329726_._14_._peg_._6636